AGORA2 Staphylococcus epidermidis M0881: Arginine and proline metabolism
Organism: Staphylococcus epidermidis M0881
34 reactions and 54 genes.

1. 1-Pyrroline-4-hydroxy-2-carboxylate aminohydrolase (decyclizing), EC 3.5.4.22
   1-Pyrroline-4-hydroxy-2-carboxylate + Water + proton <=> 2,5-Dioxopentanoate + Ammonium  (cytosol)
   Genes: B467_RS06400

2. 5-deoxyadenosine nuclosidase
   5-Deoxyadenosine + Water => 5-deoxyribose + Adenine  (cytosol)

3. acetylornithine transaminase, EC 2.6.1.11
   N(2)-acetyl-L-ornithine + 2-Oxoglutarate <=> 2-acetamido-5-oxopentanoate + L-glutamate  (cytosol)
   Genes: 1213731.3.999_7.peg

4. ornithine transacetylase, EC 2.3.1.35
   N(2)-acetyl-L-ornithine + L-glutamate <=> N-acetyl-L-glutamate(2-) + Ornithine  (cytosol)
   Genes: 1213731.3.1985_17.peg or 1213731.3.2087_17.peg

5. acetylglutamate kinase, EC 2.7.2.8
   N-acetyl-L-glutamate(2-) + ATP => N-acetyl-L-gamma-glutamyl phosphate(3-) + ADP  (cytosol)
   Genes: 1213731.3.998_19_1.peg

6. L-Arginine:glycine amidinotransferase
   4-Aminobutanoate + L-arginine <=> 4-Guanidinobutanoate + Ornithine  (cytosol)
   Genes: EQW00_RS05455 or B467_RS06365

7. Adenosylmethionine Decarboxylase, EC 4.1.1.50
   S-Adenosyl-L-methionine + proton => S-Adenosylmethioninamine + Carbon dioxide  (cytosol)

8. allophanate hydrolase, EC 3.5.1.54
   Allophanate + Water + 3 proton => 2 Carbon dioxide + 2 Ammonium  (cytosol)
   Genes: (pxpB or EQW00_RS10175 or EQW00_RS06230 or EQW00_RS10180) or ((B467_RS07120 or B467_RS10915) and (B467_RS10910 or B467_RS07125))

9. amidase, EC 3.5.1.4
   4-Guanidinobutanamide + Water => 4-Guanidinobutanoate + Ammonium  (cytosol)
   Genes: B467_RS05515

10. amidase, EC 3.5.1.4
   Water + 2-Phenylacetamide => Ammonium + phenylacetate  (cytosol)
   Genes: B467_RS05515

11. amidase, EC 3.5.1.4
   Acetamide + Water => Acetate + Ammonium  (cytosol)
   Genes: B467_RS05515

12. amidase, EC 3.5.1.4
   Acrylamide + Water => acrylate + Ammonium  (cytosol)
   Genes: B467_RS05515

13. Arginine deiminase, EC 3.5.3.6
   L-arginine + Water => L-citrulline + Ammonium  (cytosol)
   Genes: (arcA or arcA or B467_RS02470 or B467_RS01460) or (B467_RS01460 or B467_RS02470 or arcA or arcA)

14. arginine decarboxylase, EC 4.1.1.19
   L-arginine + proton => agmatinium(2+) + Carbon dioxide  (cytosol)
   Genes: B467_RS00570

15. ATP:agmatine N4-phosphotransferase
   agmatinium(2+) + ATP <=> ADP + 2 proton + N4-Phosphoagmatine  (cytosol)
   Genes: B467_RS12210

16. Carbamate kinase, EC 2.7.2.2
   ATP + Carbon dioxide + Ammonium <=> ADP + Carbamoyl phosphate + 2 proton  (cytosol)
   Genes: B467_RS01440 or arcC or B467_RS02035 or WP_000036757.1

17. N-acetylornithine carbamoyltransferase, EC 2.1.3.9
   N(2)-acetyl-L-ornithine + Carbamoyl phosphate => N-Acetyl-L-citrulline + hydrogenphosphate  (cytosol)
   Genes: B467_RS08340 or WP_002456536.1

18. Creatinine iminohydrolase
   creatinine + Water + proton <=> N-Methylhydantoin + Ammonium  (cytosol)
   Genes: B467_RS06410

19. L-Erythro-4-Hydroxyglutamate:2-Oxoglutarate Aminotransferase, EC 2.6.1.1
   2-Oxoglutarate + erythro-4-hydroxy-L-glutamate(1-) => 4-hydroxy-2-oxoglutarate(2-) + L-glutamate  (cytosol)
   Genes: B467_RS10015 or WP_000526300.1 or B467_RS05545

20. gamma-glutamyl-gamma aminobutyric acid dehydrogenase, EC 1.2.1.-
   gamma-glutamyl-gamma-butyraldehyde + Water + Nicotinamide adenine dinucleotide phosphate <=> gamma-glutamyl-gamma aminobutyric acid + 2 proton + Nicotinamide adenine dinucleotide phosphate - reduced  (cytosol)
   Genes: B467_RS08110 or EQW00_RS07295

21. Gamma-glutamyl-gamma aminobutyric acid dehydrogenase, NAD, EC 1.2.1.-
   gamma-glutamyl-gamma-butyraldehyde + Water + Nicotinamide adenine dinucleotide <=> gamma-glutamyl-gamma aminobutyric acid + 2 proton + Nicotinamide adenine dinucleotide - reduced  (cytosol)
   Genes: B467_RS08110 or EQW00_RS07295

22. methylthioadenosine nucleosidase, EC 3.2.2.16
   5-Methylthioadenosine + Water => 5-Methylthio-D-ribose + Adenine  (cytosol)
   Genes: B467_RS07150 and B467_RS07150

23. Nitric Oxide Synthase (Intermediate Forming), EC 1.14.13.39
   L-arginine + proton + Nicotinamide adenine dinucleotide phosphate - reduced + O2 => Water + Nicotinamide adenine dinucleotide phosphate + N-(omega)-Hydroxyarginine  (cytosol)
   Genes: B467_RS05675

24. N-(omega)-Hydroxyarginine,NADPH:oxygen oxidoreductase (nitric-oxide-forming), EC 1.14.13.165
   Nicotinamide adenine dinucleotide phosphate - reduced + 2 N-(omega)-Hydroxyarginine + 2 O2 => 2 L-citrulline + 2 Water + proton + Nicotinamide adenine dinucleotide phosphate + 2 Nitric oxide  (cytosol)
   Genes: B467_RS05675

25. L-ProlineNADP+ 5-oxidoreductase, EC 1.5.1.2
   Nicotinamide adenine dinucleotide phosphate + L-proline <=> 1-Pyrroline-5-carboxylate + 2 proton + Nicotinamide adenine dinucleotide phosphate - reduced  (cytosol)
   Genes: B467_RS07615 or proC

26. L-ProlineNAD+ 5-Oxidoreductase, EC 1.5.1.2, 1.5.99.8
   Nicotinamide adenine dinucleotide + L-proline => 1-Pyrroline-5-carboxylate + 2 proton + Nicotinamide adenine dinucleotide - reduced  (cytosol)
   Genes: B467_RS07615 or proC

27. Proline Dehydrogenase, EC 1.5.-.-, 1.5.99.8
   Flavin adenine dinucleotide oxidized + L-proline => 1-Pyrroline-5-carboxylate + Flavin adenine dinucleotide reduced + proton  (cytosol)
   Genes: B467_RS06420

28. Proline dehydrogenase (trans-4-Hydroxy-L-proline), EC 1.5.99.8
   trans-4-hydroxy-L-proline + Flavin adenine dinucleotide oxidized <=> L-1-Pyrroline-3-hydroxy-5-carboxylate + Flavin adenine dinucleotide reduced + proton  (cytosol)
   Genes: B467_RS06420 or B467_RS04110

29. Spermidine:putrescine 4-aminobutyltransferase
   Putrescine + Spermidine <=> trimethylenediaminium + Homospermidine  (cytosol)
   Genes: B467_RS00915 or EQW00_RS11640 or WP_001831348.1

30. Putrescine:putrescine 4-aminobutyltransferase (ammonia-forming)
   2 Putrescine <=> Homospermidine + Ammonium  (cytosol)
   Genes: EQW00_RS11640 or B467_RS00915 or WP_001831348.1

31. Succinylarginine dihydrolase, EC 2.6.1.69
   2 Water + 2 proton + N2-Succinyl-L-arginine => Carbon dioxide + 2 Ammonium + N2-Succinyl-L-ornithine  (cytosol)
   Genes: arcA or B467_RS02470 or B467_RS01460 or arcA

32. Spermidine acetyltransferase, EC 2.3.1.57
   Acetyl-CoA + Spermidine => N(1)-acetylspermidinium(2+) + Coenzyme A + proton  (cytosol)
   Genes: B467_RS00575 or WP_001832188.1

33. Spermidine acetyltransferase (N8), EC 2.3.1.57, 2.6.1.29
   Acetyl-CoA + Spermidine => Coenzyme A + proton + N(8)-acetylspermidinium(2+)  (cytosol)
   Genes: B467_RS00575 or WP_001832188.1

34. urease, EC 3.5.1.5
   Water + 2 proton + Urea => Carbon dioxide + 2 Ammonium  (cytosol)
   Genes: (B467_RS04170 and B467_RS04175 and B467_RS04165) or ((B467_RS04160 or ureE) and (WP_002456972.1 or B467_RS04155) and (B467_RS04150 or ureG) and B467_RS04145)